AGORA 1.03 Streptococcus vestibularis F0396: CoA synthesis
Organism: Streptococcus vestibularis F0396
11 reactions and 10 genes.

1. acyl-carrier protein synthase (ACPS1), EC 2.7.8.7
   apoprotein + CoA -> acyl carrier protein + H+ + adenosine 3,5-bismonophosphate(4-)  (cytosol)
   Genes: g.3655.peg.1943

2. Pantothenate Kinase (PNTK), EC 2.7.1.33
   ATP + (R)-Pantothenate -> D-4-Phosphopantothenate + ADP + H+  (cytosol)
   Genes: 904306.3.peg.1347

3. Phosphopantothenate-Cysteine Ligase (PPNCL3), EC 6.3.2, 6.3.2.5
   D-4-Phosphopantothenate + ATP + L-cysteine -> N-((R)-4-Phosphopantothenoyl)-L-cysteine + AMP + H+ + Diphosphate  (cytosol)
   Genes: 904306.3.peg.1342

4. Phosphopantothenoylcysteine Decarboxylase (PPCDC), EC 4.1.1.36
   N-((R)-4-Phosphopantothenoyl)-L-cysteine + H+ -> CO2 + Pantetheine 4-phosphate  (cytosol)
   Genes: 904306.3.peg.1341

5. Phosphopantetheine Adenylyltransferase (Ec 2.7.7.3) (PTPAT)
   ATP + H+ + Pantetheine 4-phosphate -> Dephospho-CoA + Diphosphate  (cytosol)
   Genes: 904306.3.peg.824

6. Dephospho Coenzyme A Kinase (DPCOAK), EC 2.7.1.24
   ATP + Dephospho-CoA -> ADP + CoA + H+  (cytosol)
   Genes: 904306.3.peg.1456

7. ATP:Pantothenate 4-Phosphotransferase (r0578)
   ATP + pantetheine <-> ADP + H+ + Pantetheine 4-phosphate  (cytosol)
   Genes: g.3655.peg.618

8. (R)-4-Phosphopantothenate:L-Cysteine Ligase Ec:6.3.2.5 (r0671)
   D-4-Phosphopantothenate + CTP + L-cysteine -> N-((R)-4-Phosphopantothenoyl)-L-cysteine + CMP + H+ + Diphosphate  (cytosol)
   Genes: g.3655.peg.441

9. 2 dehydropantoate formaldehyde lyase 3 methyl 2 oxobutanoate forming (2DHPL)
   2-Dehydropantoate <-> 3-methyl-2-oxobutanoate + formaldehyde  (cytosol)
   Genes: g.3655.peg.58

10. 3-methyl-2-oxobutanoate hydroxymethyltransferase (MOHMT), EC 2.1.2.11
   3-methyl-2-oxobutanoate + H2O + 5,10-Methylenetetrahydrofolate -> 2-Dehydropantoate + 5,6,7,8-Tetrahydrofolate  (cytosol)
   Genes: g.3655.peg.58

11. 2 dehydropantoate 2 reductase (DPRr)
   2-Dehydropantoate + H+ + NADPH <-> NADP+ + (R)-Pantoate  (cytosol)
   Genes: g.3655.peg.1841